Thiamine metabolism in an organism or community that the file does not name
Subsystem of SRR9274610.asm1 (Gibbons-Lab/2021_microbiome_course_data), a genome-scale metabolic model of an organism or community that the file does not name. It holds 5 reactions and 3 genes.
The model file names no subsystems; reactions are grouped by the subsystem or pathway that their identifiers have in BiGG, VMH, KEGG or MetaCyc, so a group may be only a fragment of its pathway.

1. 4 amino 5 hydroxymethyl 2 methylpyrimidine synthetase
   5-amino-1-(5-phospho-D-ribosyl)imidazole + 2 H+ → 4-Amino-5-hydroxymethyl-2-methylpyrimidine + Glycolaldehyde + Phosphate  (cytosol)
   Genes: k141_125_241

2. Thiamin phosphatase, EC 3.1.3.2
   H2O + Thiamin monophosphate → Phosphate + Thiamin  (cytosol)

3. Thiamine diphosphokinase, EC 2.7.6.2
   ATP + Thiamin → AMP + H+ + Thiamine diphosphate  (cytosol)
   Genes: k141_14_28

4. Thiaminase, EC 3.5.99.2
   H2O + Thiamin → 4-Amino-5-hydroxymethyl-2-methylpyrimidine + 4-Methyl-5-(2-hydroxyethyl)-thiazole + H+  (cytosol)

5. Thiazole synthesis from xylulose
   L-Cysteine + 1-deoxy-D-xylulose + Oxidized ferredoxin + L-Tyrosine → 4-Hydroxy-benzyl alcohol + 4-Methyl-5-(2-hydroxyethyl)-thiazole + CO2 + Reduced ferredoxin + H2O + 2 H+ + Ammonium + Pyruvate  (cytosol)
   Genes: k141_125_240